Degradation of aromatic compounds - Sinorhizobium meliloti 1021
KEGG pathway sme01220
Organism: Sinorhizobium meliloti 1021 (Prokaryotes > Bacteria > Alphaproteobacteria > Sinorhizobium)
Projected from a reference pathway through KEGG orthologs, so not all of it need apply to this organism.
Class: Pathway map

Microorganisms are known to be capable of degrading diverse chemical substances including man-made chemicals in the environment that are mostly aromatic compounds. This diagram illustrates combination patterns of reaction modules for biodegradation of aromatic compounds, consisting of three main types of ring dihydroxylation modules, followed by meta- or ortho-cleavage modules, together with an optional preprocessing module for converting methyl group to carboxyl group on the aromatic ring.

Reactions
- Catechol => 2-Hydroxymuconate semialdehyde. Catechol + Oxygen <=> 2-Hydroxymuconate semialdehyde (R00816, EC 1.13.11.2). Catalysed by catechol 2,3-dioxygenase: SMc00115.
- 2-Hydroxymuconate <=> gamma-Oxalocrotonate (R03966, EC 5.3.2.6). Catalysed by 4-oxalocrotonate tautomerase: SM_b20209, SMc04314.
- 4-Methylcatechol => 2-Hydroxy-5-methyl-cis,cis-muconic semialdehyde. 4-Methylcatechol + Oxygen <=> 2-Hydroxy-5-methyl-cis,cis-muconic semialdehyde (R05295, EC 1.13.11.2). Catalysed by catechol 2,3-dioxygenase: SMc00115.
- 2-Hydroxy-5-methyl-cis,cis-muconate <=> 2-Oxo-5-methyl-cis-muconate (R05389, EC 5.3.2.6). Catalysed by 4-oxalocrotonate tautomerase: SM_b20209, SMc04314.
- trans-Cinnamate => cis-3-(3-Carboxyethenyl)-3,5-cyclohexadiene-1,2-diol. trans-Cinnamate + Oxygen + NADH + H+ <=> cis-3-(3-Carboxyethenyl)-3,5-cyclohexadiene-1,2-diol + NAD+ (R06783, EC 1.14.12.19). Catalysed by 3-phenylpropionate/trans-cinnamate dioxygenase ferredoxin reductase component: mocF (SM_b20820), SMc00914, SMc01990, SMc02016; 3-phenylpropionate/trans-cinnamate dioxygenase ferredoxin component: mocE (SM_b20819), SMa2053, SMc01993.
- 2-Oxo-2,3-dihydrofuran-5-acetate => 3-Oxoadipate. 2-Oxo-2,3-dihydrofuran-5-acetate + H2O <=> 3-Oxoadipate (R02991, EC 3.1.1.24). Catalysed by 3-oxoadipate enol-lactonase: pcaD (SM_b20579).
- 3,4-Dihydroxybenzoate => 3-Carboxy-cis,cis-muconate. 3,4-Dihydroxybenzoate + Oxygen <=> 3-Carboxy-cis,cis-muconate (R01631, EC 1.13.11.3). Catalysed by protocatechuate 3,4-dioxygenase, alpha subunit: pcaG (SM_b20576); protocatechuate 3,4-dioxygenase, beta subunit: pcaH (SM_b20577).
- 3-Carboxy-cis,cis-muconate => 2-Carboxy-2,5-dihydro-5-oxofuran-2-acetate. 2-Carboxy-2,5-dihydro-5-oxofuran-2-acetate <=> 3-Carboxy-cis,cis-muconate (R03307, EC 5.5.1.2). Catalysed by 3-carboxy-cis,cis-muconate cycloisomerase: pcaB (SM_b20575).
- 2-Carboxy-2,5-dihydro-5-oxofuran-2-acetate => 2-Oxo-2,3-dihydrofuran-5-acetate. 2-Carboxy-2,5-dihydro-5-oxofuran-2-acetate <=> 2-Oxo-2,3-dihydrofuran-5-acetate + CO2 (R03470, EC 4.1.1.44). Catalysed by 4-carboxymuconolactone decarboxylase: pcaC (SM_b20578), SMa0316, SMa0559.
- 4-Hydroxybenzoate => 3,4-Dihydroxybenzoate. 4-Hydroxybenzoate + Oxygen + NADPH + H+ <=> 3,4-Dihydroxybenzoate + NADP+ + H2O (R01298, EC 1.14.13.2). Catalysed by p-hydroxybenzoate 3-monooxygenase: pobA (SM_b20583).
- 2,3-Dihydroxytoluene => 2-Hydroxy-6-keto-2,4-heptadienoate. 2,3-Dihydroxytoluene + Oxygen <=> 2-Hydroxy-6-keto-2,4-heptadienoate (R04089, EC 1.13.11.2). Catalysed by catechol 2,3-dioxygenase: SMc00115.
- Phenol => 4-Hydroxybenzoate. 4-Hydroxybenzoate <=> Phenol + CO2 (R01238, EC 4.1.1.61). Catalysed by flavin prenyltransferase: SM_b20135, SMa1285, SMa2219.
- epsilon-Caprolactone => 6-Hydroxyhexanoic acid. epsilon-Caprolactone + H2O <=> 6-Hydroxyhexanoic acid (R03751, EC 3.1.1.17). Catalysed by gluconolactonase: SM_b20453, SMa0196.
- 3-Vinylcatechol => 2-Hydroxy-6-oxoocta-2,4,7-trienoate. 3-Vinylcatechol + Oxygen <=> 2-Hydroxy-6-oxoocta-2,4,7-trienoate (R05404, EC 1.13.11.2). Catalysed by catechol 2,3-dioxygenase: SMc00115.
- Phenylpropanoate => cis-3-(Carboxy-ethyl)-3,5-cyclo-hexadiene-1,2-diol. Phenylpropanoate + Oxygen + NADH + H+ <=> cis-3-(Carboxy-ethyl)-3,5-cyclo-hexadiene-1,2-diol + NAD+ (R06782, EC 1.14.12.19). Catalysed by 3-phenylpropionate/trans-cinnamate dioxygenase ferredoxin reductase component: mocF, SMc00914, SMc01990, SMc02016; 3-phenylpropionate/trans-cinnamate dioxygenase ferredoxin component: mocE, SMa2053, SMc01993.
- 1-Hydroxymethylnaphthalene => 1-Naphthaldehyde. 1-Hydroxymethylnaphthalene + NAD+ <=> 1-Naphthaldehyde + NADH + H+ (R06917, EC 1.1.1.1). Catalysed by alcohol dehydrogenase: SMc00105; S-(hydroxymethyl)glutathione dehydrogenase / alcohol dehydrogenase: fdh (SM_b20170), adhC2 (SMa2113), adhC1 (SMc01270); alcohol dehydrogenase, propanol-preferring: adhA1 (SMa1296), SMc00105.
- (2-Naphthyl)methanol => 2-Naphthaldehyde. (2-Naphthyl)methanol + NAD+ <=> 2-Naphthaldehyde + NADH + H+ (R06927, EC 1.1.1.1). Catalysed by alcohol dehydrogenase: SMc00105; S-(hydroxymethyl)glutathione dehydrogenase / alcohol dehydrogenase: fdh, adhC2, adhC1; alcohol dehydrogenase, propanol-preferring: adhA1, SMc00105.
